Lipopolysaccharide Biosynthesis / Recycling in Escherichia coli str. K-12 substr. MG1655
Subsystem of asn_ana (SBRG/MetPath), a genome-scale metabolic model of Escherichia coli str. K-12 substr. MG1655. It holds 71 reactions and 56 genes.

1. Enterobacterial common antigen transferase (flippase, cytoplasm to periplasm) (ECAtpp)
   Undecaprenyl-diphospho N-acetylglucosamine-N-acetylmannosaminuronate-N-acetamido-4,6-dideoxy-D-galactose [cytosol] → Undecaprenyl-diphospho N-acetylglucosamine-N-acetylmannosaminuronate-N-acetamido-4,6-dideoxy-D-galactose [periplasm]
   Genes: wzxE

2. Enterobacterial common antigen polymerase (periplasm) (ECAP1pp)
   2 Undecaprenyl-diphospho N-acetylglucosamine-N-acetylmannosaminuronate-N-acetamido-4,6-dideoxy-D-galactose → (enterobacterial common antigen)x2 undecaprenyl-diphosphate + H+ + Undecaprenyl diphosphate  (periplasm)
   Genes: wzyE and wzzE

3. Enterobacterial common antigen polymerase (periplasm) (ECAP2pp)
   (enterobacterial common antigen)x2 undecaprenyl-diphosphate + Undecaprenyl-diphospho N-acetylglucosamine-N-acetylmannosaminuronate-N-acetamido-4,6-dideoxy-D-galactose → (enterobacterial common antigen)x3 undecaprenyl-diphosphate + H+ + Undecaprenyl diphosphate  (periplasm)
   Genes: wzyE and wzzE

4. Enterobacterial common antigen polymerase (periplasm) (ECAP3pp)
   (enterobacterial common antigen)x3 undecaprenyl-diphosphate + Undecaprenyl-diphospho N-acetylglucosamine-N-acetylmannosaminuronate-N-acetamido-4,6-dideoxy-D-galactose → (enterobacterial common antigen)x4 undecaprenyl-diphosphate + H+ + Undecaprenyl diphosphate  (periplasm)
   Genes: wzyE and wzzE

5. Enterobacterial common antigen (x4) O-antigen ligase (periplasm) (ECA4OALpp)
   Core oligosaccharide lipid A + (enterobacterial common antigen)x4 undecaprenyl-diphosphate → (enterobacterial common antigen)x4 core oligosaccharide lipid A + H+ + Undecaprenyl diphosphate  (periplasm)
   Genes: waaL

6. Enterobacterial common antigen (x4) core oligosaccharide lipid A transport via ABC system (periplasm to extracellular) (ECA4COLIPAabctex)
   ATP [cytosol] + H2O [cytosol] + (enterobacterial common antigen)x4 core oligosaccharide lipid A [periplasm] → ADP [cytosol] + H+ [cytosol] + Phosphate [cytosol] + (enterobacterial common antigen)x4 core oligosaccharide lipid A [extracellular space]
   Genes: lptA and lptB and lptC and lptF and lptG

7. Lipid A core kinase (periplasm) (COLIPAKpp)
   Core oligosaccharide lipid A + Undecaprenyl diphosphate → Core oligosaccharide lipid A diphosphate + Undecaprenyl phosphate  (periplasm)
   Genes: lpxT

8. Core oligosaccharide lipid A diphosphate transport via ABC system (periplasm to extracellular) (COLIPAPabctex)
   ATP [cytosol] + H2O [cytosol] + Core oligosaccharide lipid A diphosphate [periplasm] → ADP [cytosol] + H+ [cytosol] + Phosphate [cytosol] + Core oligosaccharide lipid A diphosphate [extracellular space]
   Genes: lptA and lptB and lptC and lptF and lptG

9. Undecaprenyl phosphate transport (cytoplasm to periplasm) (UDCPPtppi)
   Undecaprenyl phosphate [periplasm] → Undecaprenyl phosphate [cytosol]

10. Undecaprenyl phosphate-L-Ara4FN transferase (UPLA4FNT)
   Undecaprenyl phosphate + Uridine 5''-diphospho-{beta}-4-deoxy-4-formamido-L-arabinose → Undecaprenyl phosphate-4-amino-4-formyl-L-arabinose + UDP  (cytosol)
   Genes: arnC

11. Undecaprenyl phosphate-L-Ara4FN formylase (UPLA4FNF)
   H2O + Undecaprenyl phosphate-4-amino-4-formyl-L-arabinose → Formate + Undecaprenyl phosphate-4-amino-4-deoxy-L-arabinose  (cytosol)
   Genes: arnD

12. Transport (cytoplasm to periplasm) (ULA4Ntppi)
   Undecaprenyl phosphate-4-amino-4-deoxy-L-arabinose [cytosol] → Undecaprenyl phosphate-4-amino-4-deoxy-L-arabinose [periplasm]
   Genes: arnE and arnF

13. 4-amino-4-deoxy-L-arabinotransferase (LPS lipid A modification, periplasmic face of membrane)) (LA4NTpp)
   Core oligosaccharide lipid A + Undecaprenyl phosphate-4-amino-4-deoxy-L-arabinose → 4-Amino-4-deoxy-L-arabinose modified core oligosaccharide lipid A + Undecaprenyl phosphate  (periplasm)
   Genes: arnT

14. Arabinose modified core oligosaccharide lipid A transport via ABC system (periplasm to extracellular) (ACOLIPAabctex)
   ATP [cytosol] + H2O [cytosol] + 4-Amino-4-deoxy-L-arabinose modified core oligosaccharide lipid A [periplasm] → ADP [cytosol] + H+ [cytosol] + Phosphate [cytosol] + 4-Amino-4-deoxy-L-arabinose modified core oligosaccharide lipid A [extracellular space]
   Genes: lptA and lptB and lptC and lptF and lptG

15. KDO(2)-lipid IV A transport via ABC system (periplasm to extracellular) (K2L4Aabctex)
   ATP [cytosol] + H2O [cytosol] + KDO(2)-lipid IV(A) [periplasm] → ADP [cytosol] + H+ [cytosol] + Phosphate [cytosol] + KDO(2)-lipid IV(A) [extracellular space]
   Genes: lptA and lptB and lptC and lptF and lptG

16. 3-deoxy -D-manno-octulosonic -acid 8-phosphate synthase (KDOPS), EC 2.5.1.55
   D-Arabinose 5-phosphate + H2O + Phosphoenolpyruvate → 3-Deoxy-D-manno-octulosonate 8-phosphate + Phosphate  (cytosol)
   Genes: kdsA

17. 3-deoxy-manno-octulosonate-8-phosphatase (KDOPP), EC 3.1.3.45
   H2O + 3-Deoxy-D-manno-octulosonate 8-phosphate → 3-Deoxy-D-manno-2-octulosonate + Phosphate  (cytosol)
   Genes: kdsC

18. 3-deoxy-manno-octulosonate cytidylyltransferase (KDOCT2), EC 2.7.7.38
   CTP + 3-Deoxy-D-manno-2-octulosonate → CMP-3-deoxy-D-manno-octulosonate + Diphosphate  (cytosol)
   Genes: kdsB

19. 3-deoxy-D-manno-octulosonic acid transferase (MOAT), EC 2.4.99.12
   CMP-3-deoxy-D-manno-octulosonate + 2,3,2'3'-Tetrakis(beta-hydroxymyristoyl)-D-glucosaminyl-1,6-beta-D-glucosamine 1,4'-bisphosphate → CMP + H+ + KDO-lipid IV(A)  (cytosol)
   Genes: waaA

20. 3-deoxy-D-manno-octulosonic acid transferase (MOAT2), EC 2.4.99.13
   CMP-3-deoxy-D-manno-octulosonate + KDO-lipid IV(A) → CMP + H+ + KDO(2)-lipid IV(A)  (cytosol)
   Genes: waaA

21. Endotoxin Synthesis (lauroyl transferase) (EDTXS1), EC 2.3.1.241
   Dodecanoyl-ACP (n-C12:0ACP) + KDO(2)-lipid IV(A) → Acyl carrier protein + KDO(2)-lipid IV(A) with laurate  (cytosol)
   Genes: lpxL

22. UDP-N-acetylglucosamine acyltransferase (UAGAAT), EC 2.3.1.129
   (R)-3-Hydroxytetradecanoyl-[acyl-carrier protein] + UDP-N-acetyl-D-glucosamine ⇌ Acyl carrier protein + UDP-3-O-(3-hydroxytetradecanoyl)-N-acetylglucosamine  (cytosol)
   Genes: acpP and lpxA

23. UDP-3-O-acetylglucosamine deacetylase (UHGADA), EC 3.5.1.108
   H2O + UDP-3-O-(3-hydroxytetradecanoyl)-N-acetylglucosamine → Acetate + UDP-3-O-(3-hydroxytetradecanoyl)-D-glucosamine  (cytosol)
   Genes: lpxC

24. UDP-3-O-(3-hydroxymyristoyl)glucosamine acyltransferase (U23GAAT), EC 2.3.1.191
   (R)-3-Hydroxytetradecanoyl-[acyl-carrier protein] + UDP-3-O-(3-hydroxytetradecanoyl)-D-glucosamine → Acyl carrier protein + H+ + UDP-2,3-bis(3-hydroxytetradecanoyl)glucosamine  (cytosol)
   Genes: lpxD

25. Lipid A disaccaride synthase (LPADSS), EC 2.4.1.182
   2,3-Bis(3-hydroxytetradecanoyl)-beta-D-glucosaminyl 1-phosphate + UDP-2,3-bis(3-hydroxytetradecanoyl)glucosamine → H+ + Lipid A Disaccharide + UDP  (cytosol)
   Genes: lpxB

26. Tetraacyldisaccharide 4'kinase (TDSK), EC 2.7.1.130
   ATP + Lipid A Disaccharide → ADP + H+ + 2,3,2'3'-Tetrakis(beta-hydroxymyristoyl)-D-glucosaminyl-1,6-beta-D-glucosamine 1,4'-bisphosphate  (cytosol)
   Genes: lpxK

27. UDP-sugar hydrolase (USHD), EC 3.6.1.54
   H2O + UDP-2,3-bis(3-hydroxytetradecanoyl)glucosamine → 2 H+ + 2,3-Bis(3-hydroxytetradecanoyl)-beta-D-glucosaminyl 1-phosphate + UMP  (cytosol)
   Genes: lpxH

28. Endotoxin Synthesis (myristoyl transferase) (EDTXS2), EC 2.3.1.243
   KDO(2)-lipid IV(A) with laurate + Myristoyl-ACP (n-C14:0ACP) → Acyl carrier protein + KDO(2)-lipid (A)  (cytosol)
   Genes: lpxM

29. Heptosyltransferase I (LPS core synthesis) (HEPT1), EC 2.4
   ADP-L-glycero-D-manno-heptose + KDO(2)-lipid (A) → ADP + H+ + Heptosyl-kdo2-lipidA  (cytosol)
   Genes: waaC

30. Heptosyltransferase II (LPS core synthesis) (HEPT2), EC 2
   ADP-L-glycero-D-manno-heptose + Heptosyl-kdo2-lipidA → ADP + H+ + Heptosyl-heptosyl-kdo2-lipidA  (cytosol)
   Genes: waaF

31. LPS heptose kinase I (LPS core synthesis) (HEPK1)
   ATP + Heptosyl-heptosyl-kdo2-lipidA → ADP + H+ + Phospho-heptosyl-heptosyl-kdo2-lipidA  (cytosol)
   Genes: waaP

32. Heptosyltransferase III (LPS core synthesis) (HEPT3)
   ADP-L-glycero-D-manno-heptose + Phospho-heptosyl-heptosyl-kdo2-lipidA → ADP + H+ + Heptosyl-phospho-heptosyl-heptosyl-kdo2-lipidA  (cytosol)
   Genes: waaQ

33. LPS heptose kinase II (LPS core synthesis) (HEPK2)
   ATP + Heptosyl-phospho-heptosyl-heptosyl-kdo2-lipidA → ADP + H+ + Phospho-heptosyl-phospho-heptosyl-heptosyl-kdo2-lipidA  (cytosol)
   Genes: waaY

34. 3-deoxy-D-manno-octulosonic acid transferase III (LPS core biosynthesis) (MOAT3C)
   CMP-3-deoxy-D-manno-octulosonate + Phospho-heptosyl-phospho-heptosyl-heptosyl-kdo2-lipidA → CMP + H+ + Kdo-phospho-heptosyl-phospho-heptosyl-heptosyl-kdo2-lipidA  (cytosol)
   Genes: waaZ

35. Rhamnosyltransferase I (LPS core biosynthesis) (RHAT1)
   DTDP-L-rhamnose + Kdo-phospho-heptosyl-phospho-heptosyl-heptosyl-kdo2-lipidA → DTDP + H+ + Inner core oligosaccharide lipid A (E coli)  (cytosol)
   Genes: waaS

36. Glucosyltransferase I (LPS core synthesis) (GLCTR1)
   Inner core oligosaccharide lipid A (E coli) + UDPglucose → Glucosyl-inner core oligosaccharide lipid A + H+ + UDP  (cytosol)
   Genes: waaG

37. Galactosyltransferase I (LPS core synthesis) (GALT1)
   Glucosyl-inner core oligosaccharide lipid A + UDPglucose → Galactosyl-glucosyl-inner core oligosaccharide lipid A + H+ + UDP  (cytosol)
   Genes: waaB

38. Glucosyltransferase II (LPS core synthesis) (GLCTR2)
   Galactosyl-glucosyl-inner core oligosaccharide lipid A + UDPglucose → Glucosyl-galactosyl-glucosyl-inner core oligosaccharide lipid A + H+ + UDP  (cytosol)
   Genes: waaO

39. Glucosyltransferase III (LPS core synthesis) (GLCTR3)
   Glucosyl-galactosyl-glucosyl-inner core oligosaccharide lipid A + UDPglucose → Glucosyl-glucosyl-galactosyl-glucosyl-inner core oligosaccharide lipid A + H+ + UDP  (cytosol)
   Genes: waaJ

40. Heptosyltransferase IV (LPS core synthesis) (HEPT4), EC 2.4.1.56
   ADP-L-glycero-D-manno-heptose + Glucosyl-glucosyl-galactosyl-glucosyl-inner core oligosaccharide lipid A → ADP + Core oligosaccharide lipid A + H+  (cytosol)
   Genes: waaU

41. Core oligosaccharide lipid A transport via ABC system (periplasm) (COLIPAabcpp)
   ATP [cytosol] + Core oligosaccharide lipid A [cytosol] + H2O [cytosol] → ADP [cytosol] + H+ [cytosol] + Phosphate [cytosol] + Core oligosaccharide lipid A [periplasm]
   Genes: msbA

42. Core oligosaccharide lipid A transport via ABC system (periplasm to extracellular) (COLIPAabctex)
   ATP [cytosol] + H2O [cytosol] + Core oligosaccharide lipid A [periplasm] → ADP [cytosol] + H+ [cytosol] + Phosphate [cytosol] + Core oligosaccharide lipid A [extracellular space]
   Genes: lptA and lptB and lptC and lptF and lptG

43. Core oligosaccharide lipid A:hexadecanoate transferase (n-C16:0) (extracellular membrane) (LIPAHT2ex)
   Core oligosaccharide lipid A + H+ + Hexadecanoate (n-C16:0) → H2O + Hepta-acylated core oligosaccharide lipid A (E. coli)  (extracellular space)
   Genes: pagP

44. O16 anitgen (x4) ligase (periplasm) (O16A4Lpp)
   Core oligosaccharide lipid A + (O16 antigen)x4 undecaprenyl diphosphate → H+ + (O16 antigen)x4 core oligosaccharide lipid A + Undecaprenyl diphosphate  (periplasm)
   Genes: waaL

45. O16 antigen (x4) core oligosaccharide lipid A transport via ABC system (periplasm to extracellular) (O16A4COLIPAabctex)
   ATP [cytosol] + H2O [cytosol] + (O16 antigen)x4 core oligosaccharide lipid A [periplasm] → ADP [cytosol] + H+ [cytosol] + Phosphate [cytosol] + (O16 antigen)x4 core oligosaccharide lipid A [extracellular space]
   Genes: lptA and lptB and lptC and lptF and lptG

46. Lipid A transport via ABC system (periplasm) (LIPAabcpp)
   ATP [cytosol] + H2O [cytosol] + KDO(2)-lipid (A) [cytosol] → ADP [cytosol] + H+ [cytosol] + Phosphate [cytosol] + KDO(2)-lipid (A) [periplasm]
   Genes: msbA

47. Lipid A transport via ABC system (periplasm to extracellular) (LIPAabctex)
   ATP [cytosol] + H2O [cytosol] + KDO(2)-lipid (A) [periplasm] → ADP [cytosol] + H+ [cytosol] + Phosphate [cytosol] + KDO(2)-lipid (A) [extracellular space]
   Genes: lptA and lptB and lptC and lptF and lptG

48. Lipid A:hexadecanoate transferase (n-C16:0) (extracellular membrane) (LIPAHTex)
   H+ + Hexadecanoate (n-C16:0) + KDO(2)-lipid (A) → H2O + Hepta-acylated KDO(2)-lipid (A)  (extracellular space)
   Genes: pagP

49. Phosphoethanolamine transferase (c-C16:1) (PETNT161pp)
   KDO(2)-lipid (A) + Phosphatidylethanolamine (dihexadec-9enoyl, n-C16:1) → 1,2-Diacyl-sn-glycerol (dihexadec-9-enoyl, n-C16:1) + Phosphoethanolamine KDO(2)-lipid (A)  (periplasm)
   Genes: eptB

50. Phosphoethanolamine lipid A transport via ABC system (periplasm to extracellular) (ENLIPAabctex)
   ATP [cytosol] + H2O [cytosol] + Phosphoethanolamine KDO(2)-lipid (A) [periplasm] → ADP [cytosol] + H+ [cytosol] + Phosphate [cytosol] + Phosphoethanolamine KDO(2)-lipid (A) [extracellular space]
   Genes: lptA and lptB and lptC and lptF and lptG

51. Phosphoethanolamine transferase (c-C16:1) (PETNT181pp)
   KDO(2)-lipid (A) + Phosphatidylethanolamine (dioctadec-11-enoyl, n-C18:1) → 1,2-Diacyl-sn-glycerol (dioctadec-11-enoyl, n-C18:1) + Phosphoethanolamine KDO(2)-lipid (A)  (periplasm)
   Genes: eptB

52. Endotoxin Synthesis (palmitoleoyl ACP) (EDTXS3)
   Cis-hexadec-9-enoyl-[acyl-carrier protein] (n-C16:1) + KDO(2)-lipid IV(A) → Acyl carrier protein + KDO(2)-lipid IV(A) with palmitoleoyl  (cytosol)
   Genes: lpxP

53. Endotoxin Synthesis (myristoyl transferase) (EDTXS4)
   KDO(2)-lipid IV(A) with palmitoleoyl + Myristoyl-ACP (n-C14:0ACP) → Acyl carrier protein + Cold adapted KDO(2)-lipid (A)  (cytosol)
   Genes: lpxM

54. Lipid (cold) A transport via ABC system (periplasm) (LIPACabcpp)
   ATP [cytosol] + H2O [cytosol] + Cold adapted KDO(2)-lipid (A) [cytosol] → ADP [cytosol] + H+ [cytosol] + Phosphate [cytosol] + Cold adapted KDO(2)-lipid (A) [periplasm]
   Genes: msbA

55. Cold lipid A transport via ABC system (periplasm to extracellular) (CLIPAabctex)
   ATP [cytosol] + H2O [cytosol] + Cold adapted KDO(2)-lipid (A) [periplasm] → ADP [cytosol] + H+ [cytosol] + Phosphate [cytosol] + Cold adapted KDO(2)-lipid (A) [extracellular space]
   Genes: lptA and lptB and lptC and lptF and lptG

56. Rhamanosyl-N-acetylglucosamyl-undecaprenyl diphosphate O-acetyltransferase (LPS O16 antigen biosynthesis) (O16AT)
   Acetyl-CoA + Rhamanosyl-N-acetylglucosamyl-undecaprenyl diphosphate → O-acetyl-rhamanosyl-N-acetylglucosamyl-undecaprenyl diphosphate + CoA  (cytosol)
   Genes: wbbJ

57. Glucosyltransferase I (LPS O16 antigen biosynthesis) (O16GLCT1)
   O-acetyl-rhamanosyl-N-acetylglucosamyl-undecaprenyl diphosphate + UDPglucose → Glucosyl-O-acetyl-rhamanosyl-N-acetylglucosamyl-undecaprenyl diphosphate + H+ + UDP  (cytosol)
   Genes: wbbK

58. Galactofuranosyltransferase (LPS O16 antigen biosynthesis) (O16GALFT)
   Glucosyl-O-acetyl-rhamanosyl-N-acetylglucosamyl-undecaprenyl diphosphate + UDP-D-galacto-1,4-furanose → Galactofuranosyl-glucosyl-O-acetyl-rhamanosyl-N-acetylglucosamyl-undecaprenyl diphosphate + H+ + UDP  (cytosol)
   Genes: wbbI

59. Glucosyltransferase II (LPS O16 antigen biosynthesis) (O16GLCT2)
   Galactofuranosyl-glucosyl-O-acetyl-rhamanosyl-N-acetylglucosamyl-undecaprenyl diphosphate + UDPglucose → H+ + O16 antigen undecaprenyl diphosphate + UDP  (cytosol)

60. O16 antigen (flippase, cytoplasm to periplasm) (O16AUNDtpp)
   O16 antigen undecaprenyl diphosphate [cytosol] → O16 antigen undecaprenyl diphosphate [periplasm]
   Genes: rfbX

61. O16 antigen polymerase (periplasm) (O16AP1pp)
   2 O16 antigen undecaprenyl diphosphate → H+ + (O16 antigen)x2 undecaprenyl diphosphate + Undecaprenyl diphosphate  (periplasm)
   Genes: wbbH and wzzB

62. O16 antigen polymerase (periplasm) (O16AP2pp)
   (O16 antigen)x2 undecaprenyl diphosphate + O16 antigen undecaprenyl diphosphate → H+ + (O16 antigen)x3 undecaprenyl diphosphate + Undecaprenyl diphosphate  (periplasm)
   Genes: wbbH and wzzB

63. O16 antigen polymerase (periplasm) (O16AP3pp)
   (O16 antigen)x3 undecaprenyl diphosphate + O16 antigen undecaprenyl diphosphate → H+ + (O16 antigen)x4 undecaprenyl diphosphate + Undecaprenyl diphosphate  (periplasm)
   Genes: wbbH and wzzB

64. Sedoheptulose 7-phosphate isomerase (S7PI), EC 5.3.1.28
   Sedoheptulose 7-phosphate → D-Glycero-D-manno-heptose 7-phosphate  (cytosol)
   Genes: gmhA

65. D-glycero-D-manno-heptose 7-phosphate kinase (GMHEPK)
   ATP + D-Glycero-D-manno-heptose 7-phosphate → ADP + D-Glycero-D-manno-heptose 1,7-bisphosphate + H+  (cytosol)
   Genes: hldE

66. D-glycero-D-manno-heptose 1,7-bisphosphate phosphatase (GMHEPPA)
   D-Glycero-D-manno-heptose 1,7-bisphosphate + H2O → D-Glycero-D-manno-heptose 1-phosphate + Phosphate  (cytosol)
   Genes: gmhB

67. D-glycero-D-manno-hepose 1-phosphate adenyltransferase (GMHEPAT), EC 2.7.7.70
   ATP + D-Glycero-D-manno-heptose 1-phosphate + H+ → ADP-D-glycero-D-manno-heptose + Diphosphate  (cytosol)
   Genes: hldE

68. ADP-D-glycero-D-manno-heptose epimerase (AGMHE), EC 5.1.3.20
   ADP-D-glycero-D-manno-heptose → ADP-L-glycero-D-manno-heptose  (cytosol)
   Genes: rfaD

69. UDP-glucuronate C-4'' decarboxylase (UDPGDC), EC 1.1.1.305
   NAD+ + UDP-D-glucuronate → CO2 + NADH + UDP-4-keto-pyranose  (cytosol)
   Genes: arnA

70. UDP-4''-ketopentose:UDP-4-amino-4-deoxy-L-arabinose aminotransferase (UDPKAAT), EC 2.6.1.87
   L-Glutamate + UDP-4-keto-pyranose ⇌ 2-Oxoglutarate + Uridine 5''-diphospho-{beta}-4-deoxy-4-amino-L-arabinose  (cytosol)
   Genes: arnB

71. UDP-L-Ara4N formyltransferase (ULA4NFT), EC 2.1.2.13
   10-Formyltetrahydrofolate + Uridine 5''-diphospho-{beta}-4-deoxy-4-amino-L-arabinose → H+ + 5,6,7,8-Tetrahydrofolate + Uridine 5''-diphospho-{beta}-4-deoxy-4-formamido-L-arabinose  (cytosol)
   Genes: arnA